AGORA2 Salmonella enterica subsp enterica serovar Paratyphi B str SPB7: Arginine and proline metabolism
Organism: Salmonella enterica subsp enterica serovar Paratyphi B str SPB7
46 reactions and 72 genes.

1. 1-Pyrroline-4-hydroxy-2-carboxylate aminohydrolase (decyclizing), EC 3.5.4.22
   1-Pyrroline-4-hydroxy-2-carboxylate + Water + proton ⇌ 2,5-Dioxopentanoate + Ammonium  (cytosol)
   Genes: SPAB_RS12940
   MetaNetX MNXR93752

2. 5-deoxyadenosine nuclosidase
   5-Deoxyadenosine + Water → 5-deoxyribose + Adenine  (cytosol)

3. acetylornithine transaminase, EC 2.6.1.11
   N(2)-acetyl-L-ornithine + 2-Oxoglutarate ⇌ 2-acetamido-5-oxopentanoate + L-glutamate  (cytosol)
   Genes: 272994.6.4136_7.peg
   MetaNetX MNXR30610

4. glutamate 5-kinase, EC 2.7.2.11
   ATP + L-glutamate → ADP + L-Glutamate 5-phosphate  (cytosol)
   Genes: 272994.6.2668.peg
   MetaNetX MNXR32778

5. Glutamate-5-semialdehyde dehydrogenase, reversible, EC 1.2.1.41
   L-Glutamate 5-phosphate + proton + Nicotinamide adenine dinucleotide phosphate - reduced ⇌ L-Glutamate 5-semialdehyde + Nicotinamide adenine dinucleotide phosphate + hydrogenphosphate  (cytosol)
   Genes: 272994.6.2667.peg
   MetaNetX MNXR2454

6. ornithine transacetylase, EC 2.3.1.35
   N(2)-acetyl-L-ornithine + L-glutamate ⇌ N-acetyl-L-glutamate(2-) + Ornithine  (cytosol)
   Genes: 272994.6.4134_17.peg
   MetaNetX MNXR32051

7. acetylglutamate kinase, EC 2.7.2.8
   N-acetyl-L-glutamate(2-) + ATP → N-acetyl-L-gamma-glutamyl phosphate(3-) + ADP  (cytosol)
   Genes: (WP_001068661.1 or SPAB_RS20780) or (WP_001068661.1 or SPAB_RS20780)
   MetaNetX MNXR382

8. L-Arginine:glycine amidinotransferase
   4-Aminobutanoate + L-arginine ⇌ 4-Guanidinobutanoate + Ornithine  (cytosol)
   Genes: WP_001072451.1 or SPAB_RS20720 or SPAB_RS01950 or WP_000130175.1 or SPAB_RS00040

9. 4-Guanidinobutanoate amidinohydrolase
   4-Guanidinobutanoate + Water ⇌ 4-Aminobutanoate + Urea  (cytosol)
   Genes: WP_001180685.1 or SPAB_RS16900

10. Adenosylmethionine Decarboxylase, EC 4.1.1.50
   S-Adenosyl-L-methionine + proton → S-Adenosylmethioninamine + Carbon dioxide  (cytosol)
   Genes: SPAB_RS00825
   Rhea 15984; KEGG R00178; MetaNetX MNXR95455

11. allophanate hydrolase, EC 3.5.1.54
   Allophanate + Water + 3 proton → 2 Carbon dioxide + 2 Ammonium  (cytosol)
   Genes: SPAB_RS11485 and SPAB_RS11490
   MetaNetX MNXR81667

12. amidase, EC 3.5.1.4
   4-Guanidinobutanamide + Water → 4-Guanidinobutanoate + Ammonium  (cytosol)
   Genes: SPAB_RS13480 or SPAB_RS11910
   MetaNetX MNXR81677

13. amidase, EC 3.5.1.4
   Water + 2-Phenylacetamide → Ammonium + phenylacetate  (cytosol)
   Genes: SPAB_RS13480 or SPAB_RS11910
   MetaNetX MNXR81678

14. amidase, EC 3.5.1.4
   Acetamide + Water → Acetate + Ammonium  (cytosol)
   Genes: SPAB_RS13480 or SPAB_RS11910
   MetaNetX MNXR81680

15. amidase, EC 3.5.1.4
   Acrylamide + Water → acrylate + Ammonium  (cytosol)
   Genes: SPAB_RS11910 or SPAB_RS13480
   MetaNetX MNXR81681

16. Arginine deiminase, EC 3.5.3.6
   L-arginine + Water → L-citrulline + Ammonium  (cytosol)
   Genes: (SPAB_RS22945 or WP_000410840.1) or (WP_000410840.1 or SPAB_RS22945)
   MetaNetX MNXR81722

17. arginine decarboxylase, EC 4.1.1.19
   L-arginine + proton → agmatinium(2+) + Carbon dioxide  (cytosol)
   Genes: SPAB_RS21575 or SPAB_RS15645 or (WP_001278580.1 or WP_000978691.1)
   MetaNetX MNXR778

18. agmatinase, EC 3.5.3.11
   agmatinium(2+) + Water → Putrescine + Urea  (cytosol)
   Genes: WP_000105550.1 or SPAB_RS15600
   MetaNetX MNXR558

19. Spermidine:putrescine 4-aminobutyltransferase
   Putrescine + Spermidine ⇌ trimethylenediaminium + Homospermidine  (cytosol)
   Genes: SPAB_RS18320 or WP_000197216.1 or SPAB_RS20670

20. Putrescine:putrescine 4-aminobutyltransferase (ammonia-forming)
   2 Putrescine ⇌ Homospermidine + Ammonium  (cytosol)
   Genes: SPAB_RS20670 or WP_000197216.1 or SPAB_RS18320

21. Putrescine Transaminase, EC 2.6.1.29
   2-Oxoglutarate + Putrescine → 4-Aminobutanal + L-glutamate  (cytosol)
   Genes: SPAB_RS16310 or WP_000581211.1
   MetaNetX MNXR32288

22. Arginine racemase
   L-arginine ⇌ D-arginine  (cytosol)
   Genes: SPAB_RS20090 or SPAB_RS02390

23. Arginine succinyltransferase, EC 2.3.1.109
   L-arginine + Succinyl-CoA → Coenzyme A + proton + N2-Succinyl-L-arginine  (cytosol)
   Genes: WP_001263889.1 or SPAB_RS08325
   MetaNetX MNXR879

24. Succinylarginine dihydrolase, EC 2.6.1.69
   2 Water + 2 proton + N2-Succinyl-L-arginine → Carbon dioxide + 2 Ammonium + N2-Succinyl-L-ornithine  (cytosol)
   Genes: (SPAB_RS08315 or WP_000123934.1) or (SPAB_RS22945 or WP_000410840.1)
   MetaNetX MNXR84149

25. Succinylornithine transaminase, EC 2.6.1.81
   2-Oxoglutarate + N2-Succinyl-L-ornithine → L-glutamate + N2-Succinyl-L-glutamate 5-semialdehyde  (cytosol)
   Genes: SPAB_RS08330
   MetaNetX MNXR32423

26. Succinylglutamic semialdehyde dehydrogenase, EC 1.2.1.71
   Water + Nicotinamide adenine dinucleotide + N2-Succinyl-L-glutamate 5-semialdehyde → 2 proton + Nicotinamide adenine dinucleotide - reduced + N2-Succinyl-L-glutamate  (cytosol)
   Genes: SPAB_RS08320
   MetaNetX MNXR4831

27. Succinylglutamate desuccinylase, EC 3.5.1.96
   Water + N2-Succinyl-L-glutamate → L-glutamate + Succinate  (cytosol)
   Genes: (SPAB_RS08310 or WP_000368456.1) or (SPAB_RS08310 or WP_000368456.1)
   MetaNetX MNXR32394

28. Carbamate kinase, EC 2.7.2.2
   ATP + Carbon dioxide + Ammonium ⇌ ADP + Carbamoyl phosphate + 2 proton  (cytosol)
   Genes: SPAB_RS22940 or WP_000855339.1 or SPAB_RS12365 or WP_000428751.1
   MetaNetX MNXR81878

29. N-acetylornithine carbamoyltransferase, EC 2.1.3.9
   N(2)-acetyl-L-ornithine + Carbamoyl phosphate → N-Acetyl-L-citrulline + hydrogenphosphate  (cytosol)
   Genes: SPAB_RS01945 or SPAB_RS15590 or WP_000593035.1 or WP_000083414.1 or WP_000784292.1 or WP_000098650.1 or WP_000087325.1
   MetaNetX MNXR8742

30. Creatinine iminohydrolase
   creatinine + Water + proton ⇌ N-Methylhydantoin + Ammonium  (cytosol)
   Genes: WP_001176284.1 or SPAB_RS06255

31. Diamine oxidase
   1,5-Diaminopentane + Water + O2 → 5-Aminopentanal + Hydrogen peroxide + Ammonium  (cytosol)
   Genes: WP_001094307.1

32. L-Erythro-4-Hydroxyglutamate:2-Oxoglutarate Aminotransferase, EC 2.6.1.1
   2-Oxoglutarate + erythro-4-hydroxy-L-glutamate(1-) → 4-hydroxy-2-oxoglutarate(2-) + L-glutamate  (cytosol)
   Genes: SPAB_RS10215
   MetaNetX MNXR33771

33. 2-dehydro-3-deoxy-phosphogluconate aldolase, EC 4.1.2.14
   4-hydroxy-2-oxoglutarate(2-) ⇌ glyoxylate + Pyruvate  (cytosol)
   Genes: (SPAB_RS05330 and (SPAB_RS19025 or SPAB_RS22845 or SPAB_RS05330)) or (SPAB_RS22845 or SPAB_RS05330 or SPAB_RS19025)
   MetaNetX MNXR1487

34. gamma-glutamyl-gamma aminobutyric acid dehydrogenase, EC 1.2.1.-
   gamma-glutamyl-gamma-butyraldehyde + Water + Nicotinamide adenine dinucleotide phosphate ⇌ gamma-glutamyl-gamma aminobutyric acid + 2 proton + Nicotinamide adenine dinucleotide phosphate - reduced  (cytosol)
   Genes: SPAB_RS17890 or WP_001289141.1 or WP_000799937.1
   MetaNetX MNXR2598

35. Gamma-glutamyl-gamma aminobutyric acid dehydrogenase, NAD, EC 1.2.1.-
   gamma-glutamyl-gamma-butyraldehyde + Water + Nicotinamide adenine dinucleotide ⇌ gamma-glutamyl-gamma aminobutyric acid + 2 proton + Nicotinamide adenine dinucleotide - reduced  (cytosol)
   Genes: WP_000799937.1 or WP_001289141.1 or SPAB_RS17890
   MetaNetX MNXR85589

36. S-Adenosyl-L-methionine:[myelin-basic-protein]-arginine N-omega methyltransferase
   S-Adenosyl-L-methionine + [Myeline basic protein] L-arginine ⇌ S-Adenosyl-L-homocysteine + proton + [Myeline basic protein] N(omega)-methyl-L-arginine  (cytosol)
   Genes: WP_000095980.1

37. N-Methylputrescine Hydrolase
   Water + N-methylputrescinium(2+) + O2 → 4-Methylaminobutanal + Hydrogen peroxide + Ammonium  (cytosol)
   Genes: WP_001094307.1

38. methylthioadenosine nucleosidase, EC 3.2.2.16
   5-Methylthioadenosine + Water → 5-Methylthio-D-ribose + Adenine  (cytosol)
   Genes: SPAB_RS01075 and SPAB_RS01075
   MetaNetX MNXR3638

39. L-ProlineNADP+ 5-oxidoreductase, EC 1.5.1.2
   Nicotinamide adenine dinucleotide phosphate + L-proline ⇌ 1-Pyrroline-5-carboxylate + 2 proton + Nicotinamide adenine dinucleotide phosphate - reduced  (cytosol)
   Genes: SPAB_RS13095 or WP_000412193.1
   MetaNetX MNXR7299

40. L-ProlineNAD+ 5-Oxidoreductase, EC 1.5.1.2, 1.5.99.8
   Nicotinamide adenine dinucleotide + L-proline → 1-Pyrroline-5-carboxylate + 2 proton + Nicotinamide adenine dinucleotide - reduced  (cytosol)
   Genes: SPAB_RS13095 or WP_000412193.1
   Rhea 14108; KEGG R01248; MetaNetX MNXR102303

41. Proline Dehydrogenase, EC 1.5.-.-, 1.5.99.8
   Flavin adenine dinucleotide oxidized + L-proline → 1-Pyrroline-5-carboxylate + Flavin adenine dinucleotide reduced + proton  (cytosol)
   Genes: SPAB_RS09845
   KEGG R10507; MetaNetX MNXR103187

42. Proline dehydrogenase (trans-4-Hydroxy-L-proline), EC 1.5.99.8
   trans-4-hydroxy-L-proline + Flavin adenine dinucleotide oxidized ⇌ L-1-Pyrroline-3-hydroxy-5-carboxylate + Flavin adenine dinucleotide reduced + proton  (cytosol)
   Genes: SPAB_RS09845
   MetaNetX MNXR85051

43. Glutathionylspermidine amidase, EC 3.5.1.78
   Glutathionylspermidine + Water → Reduced glutathione + Spermidine  (cytosol)
   Genes: SPAB_RS15910
   MetaNetX MNXR2822

44. Glutathionylspermidine synthetase, EC 6.3.1.8
   ATP + Reduced glutathione + Spermidine → ADP + Glutathionylspermidine + proton + hydrogenphosphate  (cytosol)
   Genes: WP_000442833.1 or SPAB_RS15910
   MetaNetX MNXR2823

45. Spermidine acetyltransferase, EC 2.3.1.57
   Acetyl-CoA + Spermidine → N(1)-acetylspermidinium(2+) + Coenzyme A + proton  (cytosol)
   Genes: WP_000199997.1 or SPAB_RS07330
   MetaNetX MNXR104491

46. Spermidine acetyltransferase (N8), EC 2.3.1.57, 2.6.1.29
   Acetyl-CoA + Spermidine → Coenzyme A + proton + N(8)-acetylspermidinium(2+)  (cytosol)
   Genes: WP_000199997.1 or SPAB_RS07330
   MetaNetX MNXR104492